761 (emmaatlls/git_repository_emma): Fructose and mannose metabolism
Organism: an organism or community that the file does not name
4 reactions and 3 genes.
The model file names no subsystems; reactions are grouped by the subsystem or pathway that their identifiers have in BiGG, VMH, KEGG or MetaCyc, so a group may be only a fragment of its pathway.

1. A6PAG
   ATP + D-Galactose -> ADP + D-Galactose 6-phosphate + H+  (cytosol)

2. D Fructose 1 phosphate D glyceraldehyde 3 phosphate lyase, EC 4.1.2.13
   D-Fructose 1-phosphate <-> Dihydroxyacetone phosphate + D-Glyceraldehyde  (cytosol)
   Genes: CMKDEE_00322
   Rhea 30851, 30852; KEGG R02568; MetaNetX MNXR99460

3. Mannose 1 phosphate guanylyltransferase, EC 2.7.7.13
   GTP + H+ + D-Mannose 1-phosphate -> GDP-D-mannose + Diphosphate  (cytosol)
   Genes: CMKDEE_00737
   Rhea 15229, 15230; KEGG R00885; MetaNetX MNXR101375

4. D sorbitol dehydrogenase  D fructose producing, EC 1.1.1.14, 1.1.1.15
   NAD+ + D-Sorbitol -> D-Fructose + H+ + NADH  (cytosol)
   Genes: CMKDEE_04547
   Rhea 33031, 33032; KEGG R00875; MetaNetX MNXR104283